Cobalamin synthesis in Burkholderia pseudomallei K96243
Subsystem of Burkholderia_pseudomallei_K96243_SEED_model (yw595/SEED), a genome-scale metabolic model of Burkholderia pseudomallei K96243. It holds 7 reactions and 9 genes.

1. L-threonine-O-3-phosphate carboxy-lyase (rxn04385), EC 4.1.1.81
   H+ + L-Threonine phosphate -> CO2 + (R)-1-Aminopropan-2-yl phosphate  (cytosol)
   Genes: peg.3395

2. Nicotinate-nucleotide:dimethylbenzimidazole (rxn02897), EC 2.4.2.21
   Nicotinate ribonucleotide + Dimethylbenzimidazole <-> H+ + Niacin + alpha-Ribazole 5'-phosphate  (cytosol)
   Genes: peg.3390

3. alpha-ribazole 5-phosphate phosphatase (rxn03150), EC 3.1.3.73
   H2O + alpha-Ribazole 5'-phosphate -> Phosphate + H+ + alpha-Ribazole  (cytosol)
   Genes: (peg.3392) or (peg.3585)

4. Adenosylcobalamin 5'-phosphate synthase (rxn03538), EC 2.7.8.26
   alpha-Ribazole + Adenosylcobinamide-GDP <-> GMP + Calomide  (cytosol)
   Genes: peg.3391

5. ATP:cob(I)yrinic acid-a,c-diamide Cobeta-adenosyltransferase (rxn03535), EC 2.5.1.17
   ATP + Cob(I)yrinate diamide <-> Triphosphate + Adenosyl cobyrinate diamide  (cytosol)
   Genes: (peg.4804) or (peg.5640)

6. adenosylcobyric acid synthase (glutamine-hydrolysing) (rxn03540), EC 6.3.5.10
   4 H2O + 4 ATP + 4 L-Glutamine + Adenosyl cobyrinate diamide <-> 4 ADP + 4 Phosphate + 4 L-Glutamate + 4 H+ + Adenosylcobyric acid  (cytosol)
   Genes: peg.3076

7. Adenosyl cobinamide phosphate guanyltransferase (rxn03537), EC 2.7.7.62
   GTP + H+ + Adenosyl cobinamide phosphate <-> PPi + Adenosylcobinamide-GDP  (cytosol)
   Genes: peg.3397